1496.5999.PATRIC.KEGGprot.bhi (csbl/cdifficile_diet_interactions): Monoterpenoid biosynthesis
Organism: an organism or community that the file does not name
4 reactions and 1 gene.
The model file names no subsystems; reactions are grouped by the subsystem or pathway that their identifiers have in BiGG, VMH, KEGG or MetaCyc, so a group may be only a fragment of its pathway.

1. (-)-Limonene,NADPH:oxygen oxidoreductase (6-hydroxylating) (rxn01786_c), EC 1.14.13.48
   Limonene + NADPH + O2 + H+ -> (-)-trans-Carveol + H2O + NADP  (cytosol)
   Genes: ag:AAC25032

2. Carveol Dehydrogenase (rxn19263_c), EC 1.1.1.243
   NADP + (-)-trans-Carveol <-> Carvol + NADPH + H+  (cytosol)
   Genes: ag:AAC25032

3. (-)-Limonene,NADPH:oxygen oxidoreductase (7-hydroxylating) (rxn01788_c), EC 1.14.13.49
   NADPH + O2 + H+ + Limonene -> Perillyl alcohol + H2O + NADP  (cytosol)
   Genes: ag:AAC25032

4. Geranyl-Diphosphate Diphosphate-Lyase [Cyclizing, (-)-Endo-Fenchol-Forming] (rxn01467_c), EC 4.2.3.10
   H2O + Geranyldiphosphate <-> Fenchyl alcohol + PPi + H+  (cytosol)